Path2Models BMID000000141448: Atrazine degradation
Organism: Staphylococcus aureus subsp. aureus MSHR1132
1 reaction and 3 genes.
The model assigns no subsystems; reactions are grouped by the KEGG pathway of their KEGG reaction, so a group may be only a fragment of its pathway. Arrows are two-way because the pipeline did not curate directions.

- 2 H(+) + urea + H2O <=> CO(2) + 2 NH4(+) in the intracellular. Urea amidohydrolase (EC 3.5.1.5), encoded by SAMSHR1132_RS11245 or SAMSHR1132_RS11250 or ureC. KEGG R00131.

Genes: SAMSHR1132_RS11245, SAMSHR1132_RS11250, ureC